A KEGG organism pathway
Organism: Pseudomonas citronellolis (Prokaryotes > Bacteria > other Gammaproteobacteria > Pseudomonas)
Projected from a reference pathway through KEGG orthologs, so not all of it need apply to this organism.

## Reaction sequence 1
(1) Pyruvate => (S)-2-Acetolactate. (S)-2-Acetolactate + CO2 <=> 2 Pyruvate (R00226, EC 2.2.1.6). Catalysed by acetolactate synthase I/II/III large subunit: ilvG_1 (PcP3B5_08010), alsS (PcP3B5_26840), aruI_2 (PcP3B5_44290), ilvG_2 (PcP3B5_50220), ilvI (PcP3B5_53710); acetolactate synthase I/III small subunit: ilvH (PcP3B5_53700).
(2) (S)-2-Acetolactate <=> 3-Hydroxy-3-methyl-2-oxobutanoic acid (R05071, EC 1.1.1.86). Catalysed by ketol-acid reductoisomerase: ilvC (PcP3B5_53690).
(3) 3-Hydroxy-3-methyl-2-oxobutanoic acid => (R)-2,3-Dihydroxy-3-methylbutanoate. (R)-2,3-Dihydroxy-3-methylbutanoate + NADP+ <=> 3-Hydroxy-3-methyl-2-oxobutanoic acid + NADPH + H+ (R04440, EC 1.1.1.86). Catalysed by ketol-acid reductoisomerase: ilvC.
  Alternative to steps 2-3: (S)-2-Acetolactate => (R)-2,3-Dihydroxy-3-methylbutanoate. (R)-2,3-Dihydroxy-3-methylbutanoate + NADP+ <=> (S)-2-Acetolactate + NADPH + H+ (R04439, EC 1.1.1.86). Catalysed by ketol-acid reductoisomerase: ilvC.
(4) (R)-2,3-Dihydroxy-3-methylbutanoate => 3-Methyl-2-oxobutanoic acid. (R)-2,3-Dihydroxy-3-methylbutanoate <=> 3-Methyl-2-oxobutanoic acid + H2O (R04441, EC 4.2.1.9). Catalysed by dihydroxy-acid dehydratase: ilvD (PcP3B5_59260).
(5) 3-Methyl-2-oxobutanoic acid <=> L-Valine. L-Valine + 2-Oxoglutarate <=> 3-Methyl-2-oxobutanoic acid + L-Glutamate (R01214, EC 2.6.1.42). Catalysed by branched-chain amino acid aminotransferase: ilvE (PcP3B5_57660).
(6) New starting compound: 2-Oxobutanoate => (S)-2-Aceto-2-hydroxybutanoate. Pyruvate + 2-Oxobutanoate <=> (S)-2-Aceto-2-hydroxybutanoate + CO2 (R08648, EC 2.2.1.6). Catalysed by acetolactate synthase I/II/III large subunit: ilvG_1, alsS, aruI_2, ilvG_2, ilvI; acetolactate synthase I/III small subunit: ilvH.
(7) (S)-2-Aceto-2-hydroxybutanoate <=> (R)-3-Hydroxy-3-methyl-2-oxopentanoate (R05069, EC 1.1.1.86). Catalysed by ketol-acid reductoisomerase: ilvC.
(8) (R)-3-Hydroxy-3-methyl-2-oxopentanoate => (R)-2,3-Dihydroxy-3-methylpentanoate. (R)-2,3-Dihydroxy-3-methylpentanoate + NADP+ <=> (R)-3-Hydroxy-3-methyl-2-oxopentanoate + NADPH + H+ (R05068, EC 1.1.1.86). Catalysed by ketol-acid reductoisomerase: ilvC.
(9) (R)-2,3-Dihydroxy-3-methylpentanoate => (S)-3-Methyl-2-oxopentanoic acid. (R)-2,3-Dihydroxy-3-methylpentanoate <=> (S)-3-Methyl-2-oxopentanoic acid + H2O (R05070, EC 4.2.1.9). Catalysed by dihydroxy-acid dehydratase: ilvD.
(10) (S)-3-Methyl-2-oxopentanoic acid <=> L-Isoleucine. L-Isoleucine + 2-Oxoglutarate <=> (S)-3-Methyl-2-oxopentanoic acid + L-Glutamate (R02199, EC 2.6.1.42). Catalysed by branched-chain amino acid aminotransferase: ilvE.

## Reaction sequence 2
(1) Oxaloacetate + Acetyl-CoA => Citrate. Citrate + CoA <=> Acetyl-CoA + H2O + Oxaloacetate (R00351, EC 2.3.3.1, 2.3.3.5). Catalysed by citrate synthase: gltA_1 (PcP3B5_23700); 2-methylcitrate synthase: prpC (PcP3B5_51730).
(2) Citrate => Isocitrate. Citrate <=> cis-Aconitate + H2O (R01325, EC 4.2.1.3). Catalysed by aconitate hydratase: acnA (PcP3B5_35780); aconitate hydratase 2 / 2-methylisocitrate dehydratase: acnB (PcP3B5_22040). Then: Isocitrate <=> cis-Aconitate + H2O (R01900, EC 4.2.1.3). Catalysed by aconitate hydratase: acnA; aconitate hydratase 2 / 2-methylisocitrate dehydratase: acnB. Alternatively: Citrate <=> Isocitrate (R01324, EC 4.2.1.3). Catalysed by aconitate hydratase: acnA; aconitate hydratase 2 / 2-methylisocitrate dehydratase: acnB.
(3) Isocitrate => 2-Oxoglutarate. Isocitrate + NADP+ <=> Oxalosuccinate + NADPH + H+ (R01899, EC 1.1.1.42). Catalysed by isocitrate dehydrogenase: icd_1 (PcP3B5_38030), icd_2 (PcP3B5_38040). Then: Oxalosuccinate <=> 2-Oxoglutarate + CO2 (R00268, EC 1.1.1.42). Catalysed by isocitrate dehydrogenase: icd_1, icd_2. Alternatively: Isocitrate + NADP+ <=> 2-Oxoglutarate + CO2 + NADPH + H+ (R00267, EC 1.1.1.42). Catalysed by isocitrate dehydrogenase: icd_1, icd_2.

## Reaction sequence 3
(1) 3-Methyl-2-oxobutanoic acid + Acetyl-CoA => alpha-Isopropylmalate. alpha-Isopropylmalate + CoA <=> Acetyl-CoA + 3-Methyl-2-oxobutanoic acid + H2O (R01213, EC 2.3.3.13). Catalysed by 2-isopropylmalate synthase: leuA_1 (PcP3B5_33320), leuA_2 (PcP3B5_49680).
(2) alpha-Isopropylmalate => (2R,3S)-3-Isopropylmalate. alpha-Isopropylmalate <=> 2-Isopropylmaleate + H2O (R03968, EC 4.2.1.33). Catalysed by 3-isopropylmalate/(R)-2-methylmalate dehydratase large subunit: leuC (PcP3B5_17720); 3-isopropylmalate/(R)-2-methylmalate dehydratase small subunit: leuD1 (PcP3B5_17730). Then: (2R,3S)-3-Isopropylmalate <=> 2-Isopropylmaleate + H2O (R04001, EC 4.2.1.33). Catalysed by 3-isopropylmalate/(R)-2-methylmalate dehydratase large subunit: leuC; 3-isopropylmalate/(R)-2-methylmalate dehydratase small subunit: leuD1.
(3) (2R,3S)-3-Isopropylmalate => 4-Methyl-2-oxopentanoate. (2R,3S)-3-Isopropylmalate + NAD+ <=> (2S)-2-Isopropyl-3-oxosuccinate + NADH + H+ (R04426, EC 1.1.1.85). Catalysed by 3-isopropylmalate dehydrogenase: leuB (PcP3B5_17750). Then: 4-Methyl-2-oxopentanoate + CO2 <=> (2S)-2-Isopropyl-3-oxosuccinate (R01652). Non-enzymatic.

## Reaction sequence 4 (genes listed for only part of it)
(1) L-Glutamate => N-Acetyl-L-glutamate. Acetyl-CoA + L-Glutamate <=> CoA + N-Acetyl-L-glutamate (R00259, EC 2.3.1.1). Catalysed by glutamate N-acetyltransferase / amino-acid N-acetyltransferase: argJ (PcP3B5_12310); amino-acid N-acetyltransferase: argA (PcP3B5_02860); N-acetylglutamate synthase: ypeA (PcP3B5_10670).
(2) N-Acetyl-L-glutamate => N-Acetyl-L-glutamate 5-phosphate. ATP + N-Acetyl-L-glutamate <=> ADP + N-Acetyl-L-glutamate 5-phosphate (R02649, EC 2.7.2.8). Catalysed by acetylglutamate kinase: argB (PcP3B5_60570).
(3) N-Acetyl-L-glutamate 5-phosphate => N-Acetyl-L-glutamate 5-semialdehyde. N-Acetyl-L-glutamate 5-semialdehyde + Orthophosphate + NADP+ <=> N-Acetyl-L-glutamate 5-phosphate + NADPH + H+ (R03443, EC 1.2.1.38). Catalysed by N-acetyl-gamma-glutamyl-phosphate reductase: argC (PcP3B5_07240).
(4) N-Acetyl-L-glutamate 5-semialdehyde => N-Acetylornithine. Reaction R02283. No gene is listed for this step.
(5) N-Acetylornithine => L-Ornithine. N-Acetylornithine + H2O <=> Acetate + L-Ornithine (R00669, EC 3.5.1.16). Catalysed by acetylornithine deacetylase: argE_1 (PcP3B5_02850), argE_2 (PcP3B5_61580). Alternatively: N-Acetylornithine + L-Glutamate <=> L-Ornithine + N-Acetyl-L-glutamate (R02282, EC 2.3.1.35). Catalysed by glutamate N-acetyltransferase / amino-acid N-acetyltransferase: argJ.

## Reaction sequence 5 (genes listed for only part of it)
(1) L-Aspartate => 4-Phospho-L-aspartate. ATP + L-Aspartate <=> ADP + 4-Phospho-L-aspartate (R00480, EC 2.7.2.4). Catalysed by aspartate kinase: ask (PcP3B5_15800).
(2) 4-Phospho-L-aspartate => L-Aspartate 4-semialdehyde. L-Aspartate 4-semialdehyde + Orthophosphate + NADP+ <=> 4-Phospho-L-aspartate + NADPH + H+ (R02291, EC 1.2.1.11). Catalysed by aspartate-semialdehyde dehydrogenase: asd (PcP3B5_17760).
(3) L-Aspartate 4-semialdehyde => L-2,4-Diaminobutanoate. L-Glutamate + L-Aspartate 4-semialdehyde <=> 2-Oxoglutarate + L-2,4-Diaminobutanoate (R06977, EC 2.6.1.76). Catalysed by diaminobutyrate-2-oxoglutarate transaminase: dat (PcP3B5_31170).
(4) L-2,4-Diaminobutanoate => N(gamma)-Acetyldiaminobutyrate. Reaction R06978. No gene is listed for this step.
(5) N(gamma)-Acetyldiaminobutyrate => Ectoine. Reaction R06979. No gene is listed for this step.

## Reaction sequence 6 (genes listed for only part of it)
(1) Pyruvate => (R)-2-Methylmalate. Reaction R07399. No gene is listed for this step.
(2) (R)-2-Methylmalate => 2-Methylmaleate. (R)-2-Methylmalate <=> 2-Methylmaleate + H2O (R03896, EC 4.2.1.35). Catalysed by 3-isopropylmalate/(R)-2-methylmalate dehydratase large subunit: leuC; 3-isopropylmalate/(R)-2-methylmalate dehydratase small subunit: leuD1.
(3) 2-Methylmaleate => D-erythro-3-Methylmalate. 2-Methylmaleate + H2O <=> D-erythro-3-Methylmalate (R03898, EC 4.2.1.35). Catalysed by 3-isopropylmalate/(R)-2-methylmalate dehydratase large subunit: leuC; 3-isopropylmalate/(R)-2-methylmalate dehydratase small subunit: leuD1.
(4) D-erythro-3-Methylmalate => 2-Oxobutanoate. 2-Oxobutanoate + CO2 + NADH + H+ <=> D-erythro-3-Methylmalate + NAD+ (R00994, EC 1.1.1.85). Catalysed by 3-isopropylmalate dehydrogenase: leuB.

## Further reactions
  Homoisocitrate => 2-Oxoadipate. Homoisocitrate + NAD+ <=> 2-Oxoadipate + CO2 + NADH + H+ (R01934, EC 1.1.1.87). Catalysed by homoisocitrate dehydrogenase: hicd (PcP3B5_09520).
  2-Oxoglutarate <=> L-Glutamate. L-Alanine + 2-Oxoglutarate <=> Pyruvate + L-Glutamate (R00258, EC 2.6.1.2). Catalysed by alanine-synthesizing transaminase: alaA (PcP3B5_20670).
  Links 2-Oxoglutarate + L-Phenylalanine and L-Glutamate + Phenylpyruvate. L-Phenylalanine + 2-Oxoglutarate <=> Phenylpyruvate + L-Glutamate (R00694, EC 2.6.1.1). Catalysed by aspartate aminotransferase: aspC_1 (PcP3B5_43930).
  Links 2-Oxoglutarate + L-Tyrosine and L-Glutamate + 3-(4-Hydroxyphenyl)pyruvate. L-Tyrosine + 2-Oxoglutarate <=> 3-(4-Hydroxyphenyl)pyruvate + L-Glutamate (R00734, EC 2.6.1.1). Catalysed by aspartate aminotransferase: aspC_1.
  2-Oxoglutarate => Succinyl-CoA. 2-Oxoglutarate + CoA + NAD+ <=> Succinyl-CoA + CO2 + NADH + H+ (R08549, EC 1.2.1.105). Catalysed by 2-oxoglutarate dehydrogenase E1 component: sucA (PcP3B5_23760); dihydrolipoyl dehydrogenase: lpd (PcP3B5_23780), lpdV (PcP3B5_36010); 2-oxoglutarate dehydrogenase E2 component (dihydrolipoamide succinyltransferase): sucB (PcP3B5_23770).
  Homoisocitrate => Oxaloglutarate. Homoisocitrate + NAD+ <=> Oxaloglutarate + NADH + H+ (R04862, EC 1.1.1.87). Catalysed by homoisocitrate dehydrogenase: hicd.
  Oxaloglutarate => 2-Oxoadipate. Oxaloglutarate <=> 2-Oxoadipate + CO2 (R01936, EC 1.1.1.87). Catalysed by homoisocitrate dehydrogenase: hicd.
  2-Oxoadipate => Glutaryl-CoA. 2-Oxoadipate + CoA + NAD+ <=> Glutaryl-CoA + CO2 + NADH + H+ (R01933, EC 1.2.1.-). Catalysed by dihydrolipoyl dehydrogenase: lpd, lpdV; 2-oxoglutarate dehydrogenase E2 component (dihydrolipoamide succinyltransferase): sucB.
  2-Oxoadipate <=> L-2-Aminoadipate. L-2-Aminoadipate + 2-Oxoglutarate <=> 2-Oxoadipate + L-Glutamate (R01939, EC 2.6.1.39). Catalysed by 2-aminoadipate transaminase: lysN_2 (PcP3B5_39890).
  Pyruvate => Acetyl-CoA. Pyruvate + CoA + NAD+ <=> Acetyl-CoA + CO2 + NADH + H+ (R00209, EC 1.2.1.104). Catalysed by pyruvate dehydrogenase E1 component: aceE_1 (PcP3B5_30860), aceE_2 (PcP3B5_37430), aceE_3 (PcP3B5_57680); dihydrolipoyl dehydrogenase: lpd, lpdV; pyruvate dehydrogenase E2 component (dihydrolipoyllysine-residue acetyltransferase): aceF_1 (PcP3B5_30850), aceF_2 (PcP3B5_37420), aceF_3 (PcP3B5_57690).
  3-Methyl-2-oxobutanoic acid => 2-Methylpropanoyl-CoA. 3-Methyl-2-oxobutanoic acid + CoA + NAD+ <=> 2-Methylpropanoyl-CoA + CO2 + NADH + H+ (R01210, EC 1.2.1.25). Catalysed by 2-oxoisovalerate dehydrogenase E1 component subunit alpha: bkdA1 (PcP3B5_35980); 2-oxoisovalerate dehydrogenase E1 component subunit beta: bkdA2 (PcP3B5_35990); dihydrolipoyl dehydrogenase: lpd, lpdV; 2-oxoisovalerate dehydrogenase E2 component (dihydrolipoyl transacylase): bkdB (PcP3B5_36000).
  2-Oxobutanoate <=> (S)-2-Aminobutanoate. (S)-2-Aminobutanoate + 2-Oxoglutarate <=> 2-Oxobutanoate + L-Glutamate (R10991, EC 2.6.1.42). Catalysed by branched-chain amino acid aminotransferase: ilvE.
  (S)-3-Methyl-2-oxopentanoic acid => (S)-2-Methylbutanoyl-CoA. (S)-3-Methyl-2-oxopentanoic acid + CoA + NAD+ <=> (S)-2-Methylbutanoyl-CoA + CO2 + NADH + H+ (R03171, EC 1.2.1.25). Catalysed by 2-oxoisovalerate dehydrogenase E1 component subunit alpha: bkdA1; 2-oxoisovalerate dehydrogenase E1 component subunit beta: bkdA2; dihydrolipoyl dehydrogenase: lpd, lpdV; 2-oxoisovalerate dehydrogenase E2 component (dihydrolipoyl transacylase): bkdB.
  Oxaloacetate <=> L-Aspartate. L-Aspartate + 2-Oxoglutarate <=> Oxaloacetate + L-Glutamate (R00355, EC 2.6.1.1). Catalysed by aspartate aminotransferase: aspC_1.
  alpha-Isopropylmalate => (2R,3S)-3-Isopropylmalate. (2R,3S)-3-Isopropylmalate <=> alpha-Isopropylmalate (R10170, EC 4.2.1.33). Catalysed by 3-isopropylmalate/(R)-2-methylmalate dehydratase large subunit: leuC; 3-isopropylmalate/(R)-2-methylmalate dehydratase small subunit: leuD1.
  (2R,3S)-3-Isopropylmalate => 4-Methyl-2-oxopentanoate. (2R,3S)-3-Isopropylmalate + NAD+ <=> 4-Methyl-2-oxopentanoate + CO2 + NADH + H+ (R10052, EC 1.1.1.85). Catalysed by 3-isopropylmalate dehydrogenase: leuB.
  4-Methyl-2-oxopentanoate <=> L-Leucine. L-Leucine + 2-Oxoglutarate <=> 4-Methyl-2-oxopentanoate + L-Glutamate (R01090, EC 2.6.1.42). Catalysed by branched-chain amino acid aminotransferase: ilvE.
  4-Methyl-2-oxopentanoate => 3-Methylbutanoyl-CoA. 4-Methyl-2-oxopentanoate + CoA + NAD+ <=> 3-Methylbutanoyl-CoA + CO2 + NADH + H+ (R01651, EC 1.2.1.25). Catalysed by 2-oxoisovalerate dehydrogenase E1 component subunit alpha: bkdA1; 2-oxoisovalerate dehydrogenase E1 component subunit beta: bkdA2; dihydrolipoyl dehydrogenase: lpd, lpdV; 2-oxoisovalerate dehydrogenase E2 component (dihydrolipoyl transacylase): bkdB.
  L-Alanine <=> Pyruvate. L-Alanine + Glyoxylate <=> Pyruvate + Glycine (R00369, EC 2.6.1.-). Catalysed by 2-aminoadipate transaminase: lysN_2.
  2-(2'-Methylthio)ethylmalic acid <=> 3-(2'-Methylthio)ethylmalic acid (R08620, EC 4.2.1.170). Catalysed by 3-isopropylmalate/(R)-2-methylmalate dehydratase large subunit: leuC.
  Links 2-Oxo-5-methylthiopentanoic acid and Homomethionine. 2-Oxo-5-methylthiopentanoic acid + L-Amino acid <=> Homomethionine + 2-Oxo acid (R08622, EC 2.6.1.-). Catalysed by branched-chain amino acid aminotransferase: ilvE.
  2-(3'-Methylthio)propylmalic acid <=> 3-(3'-Methylthio)propylmalic acid (R08624, EC 4.2.1.170). Catalysed by 3-isopropylmalate/(R)-2-methylmalate dehydratase large subunit: leuC.
  Links 2-Oxo-6-methylthiohexanoic acid and Dihomomethionine. 2-Oxo-6-methylthiohexanoic acid + L-Amino acid <=> Dihomomethionine + 2-Oxo acid (R08626, EC 2.6.1.-). Catalysed by branched-chain amino acid aminotransferase: ilvE.
  2-(4'-Methylthio)butylmalic acid <=> 3-(4'-Methylthio)butylmalic acid (R08628, EC 4.2.1.170). Catalysed by 3-isopropylmalate/(R)-2-methylmalate dehydratase large subunit: leuC.
  2-(5'-Methylthio)pentylmalic acid <=> 3-(5'-Methylthio)pentylmalic acid (R08634, EC 4.2.1.170). Catalysed by 3-isopropylmalate/(R)-2-methylmalate dehydratase large subunit: leuC.
  2-(6'-Methylthio)hexylmalic acid <=> 3-(6'-Methylthio)hexylmalic acid (R08641, EC 4.2.1.170). Catalysed by 3-isopropylmalate/(R)-2-methylmalate dehydratase large subunit: leuC.
  2-(7'-Methylthio)heptylmalic acid <=> 3-(7'-Methylthio)heptylmalic acid (R08645, EC 4.2.1.170). Catalysed by 3-isopropylmalate/(R)-2-methylmalate dehydratase large subunit: leuC.

Name of this pathway: 2-Oxocarboxylic acid metabolism - Pseudomonas citronellolis
KEGG pathway pcq01210
Class: Pathway map

## Modules complete in this genome
  Valine/isoleucine biosynthesis, pyruvate => valine / 2-oxobutanoate => isoleucine (M00019)
  Citrate cycle, first carbon oxidation, oxaloacetate => 2-oxoglutarate (M00010)
  Citrate cycle, second carbon oxidation, 2-oxoglutarate => oxaloacetate (M00011)
  Leucine biosynthesis, 2-oxoisovalerate => 2-oxoisocaproate (M00432)
  Pyruvate oxidation, pyruvate => acetyl-CoA (M00307)
